One subsystem of NT5005 (franciscozorrilla/melanie_screen_GEMs), a genome-scale metabolic model of an organism or community that the file does not name: 19 reactions and 33 genes.
The model file names no subsystems; reactions are grouped by the subsystem or pathway that their identifiers have in BiGG, VMH, KEGG or MetaCyc, so a group may be only a fragment of its pathway.

reaction | equation | compartment | EC | gene rule | PMID
Alcohol dehydrogenase (ethanol, NADP) | Ethanol + Nicotinamide adenine dinucleotide phosphate ⇌ Acetaldehyde + H+ + Nicotinamide adenine dinucleotide phosphate - reduced | cytosol | 1.1.1.1, 1.1.1.184, 1.1.1.2 | NZ_CP022413_2_1103 | -
Enolase | D-Glycerate 2-phosphate ⇌ H2O + Phosphoenolpyruvate | cytosol | 4.2.1.11 | NZ_CP022413_2_2026 | -
Pyruvate kinase | ADP + H+ + Phosphoenolpyruvate → ATP + Pyruvate | cytosol | 2.7.1.40 | NZ_CP022413_2_1066 | -
L-lactate dehydrogenase | L-Lactate + Nicotinamide adenine dinucleotide ⇌ H+ + Nicotinamide adenine dinucleotide - reduced + Pyruvate | cytosol | 1.1.1.27 | NZ_CP022413_2_1299 | -
Phosphoglycerate mutase | D-Glycerate 2-phosphate ⇌ 3-Phospho-D-glycerate | cytosol | 5.4.2.12 | NZ_CP022413_2_1199 or NZ_CP022413_2_2027 or NZ_CP022413_2_2629 or NZ_CP022413_2_535 | -
Phosphoglycerate kinase | 3-Phospho-D-glycerate + ATP ⇌ 3-Phospho-D-glyceroyl phosphate + ADP | cytosol | 2.7.2.3 | NZ_CP022413_2_2034 | -
Glyceraldehyde-3-phosphate dehydrogenase | Glyceraldehyde 3-phosphate + Nicotinamide adenine dinucleotide + Phosphate ⇌ 3-Phospho-D-glyceroyl phosphate + H+ + Nicotinamide adenine dinucleotide - reduced | cytosol | 1.2.1.59 | NZ_CP022413_2_2035 | -
Fructose-bisphosphate aldolase | D-Fructose 1,6-bisphosphate ⇌ Dihydroxyacetone phosphate + Glyceraldehyde 3-phosphate | cytosol | 4.1.2.13 | NZ_CP022413_2_2169 or NZ_CP022413_2_837 | -
Triose-phosphate isomerase | Dihydroxyacetone phosphate ⇌ Glyceraldehyde 3-phosphate | cytosol | 5.3.1.1 | NZ_CP022413_2_2033 or NZ_CP022413_2_842 | -
Fructose-bisphosphatase | D-Fructose 1,6-bisphosphate + H2O → D-Fructose 6-phosphate + Phosphate | cytosol | 3.1.3.11 | NZ_CP022413_2_996 | -
Phosphofructokinase | ATP + D-Fructose 6-phosphate → ADP + D-Fructose 1,6-bisphosphate + H+ | cytosol | 2.7.1.11 | NZ_CP022413_2_2319 or NZ_CP022413_2_2871 or NZ_CP022413_2_841 or NZ_CP022413_2_939 | -
Glucose-6-phosphate isomerase | D-Glucose 6-phosphate ⇌ D-Fructose 6-phosphate | cytosol | 5.3.1.9 | NZ_CP022413_2_361 | -
Glucose-6-phosphate phosphatase | D-Glucose 6-phosphate + H2O → D-Glucose + Phosphate | cytosol | 3.1.3.9 | NZ_CP022413_2_2146 | -
Hexokinase (D-glucose:ATP) | ATP + D-Glucose → ADP + D-Glucose 6-phosphate + H+ | cytosol | 2.7.1.2 | NZ_CP022413_2_106 or NZ_CP022413_2_2918 or NZ_CP022413_2_33 or NZ_CP022413_2_634 | -
1,4-alpha-glucan branching enzyme (glycogen -> bglycogen) | Glycogen → Branching glycogen | cytosol | 2.4.1.18 | NZ_CP022413_2_1732 | -
Glycogen phosphorylase | Branching glycogen + Phosphate → D-Glucose 1-phosphate | cytosol | 2.4.1.1 | NZ_CP022413_2_157 or NZ_CP022413_2_2895 | -
Glucose-1-phosphate adenylyltransferase | ATP + D-Glucose 1-phosphate + H+ → ADPglucose + Diphosphate | cytosol | 2.7.7.27 | NZ_CP022413_2_2754 or NZ_CP022413_2_2755 or NZ_CP022413_2_96 | -
Glycogen synthase (ADPGlc) | ADPglucose → ADP + Glycogen + H+ | cytosol | 2.4.1.21 | NZ_CP022413_2_2051 or NZ_CP022413_2_855 | -
Glycogen phosphorylase | Glycogen + Phosphate → D-Glucose 1-phosphate | cytosol | - | NZ_CP022413_2_157 or NZ_CP022413_2_1732 or NZ_CP022413_2_2895 | -

Subsystem: Glycolysis / Gluconeogenesis